Cardiolipin Biosynthesis CL(i-14:0/a-17:0/18:2(9Z,11Z)/i-21:0) (SMP0368548)

Organism: Homo sapiens
Category: Metabolite Pathway / Metabolic

Description:
Cardiolipin (CL) is an important component of the inner mitochondrial membrane where it constitutes about 20% of the total lipid composition. It is essential for the optimal function of numerous enzymes that are involved in mitochondrial energy metabolism (Wikipedia). Cardiolipin biosynthesis occurs mainly in the mitochondria, but there also exists an alternative synthesis route for CDP-diacylglycerol that takes place in the endoplasmic reticulum. This second route may supplement this pathway. All membrane-localized enzymes are coloured dark green in the image. First, dihydroxyacetone phosphate (or glycerone phosphate) from glycolysis is used by the cytosolic enzyme glycerol-3-phosphate dehydrogenase [NAD(+)] to synthesize sn-glycerol 3-phosphate. Second, the mitochondrial outer membrane enzyme glycerol-3-phosphate acyltransferase esterifies an acyl-group to the sn-1 position of sn-glycerol 3-phosphate to form 1-acyl-sn-glycerol 3-phosphate (lysophosphatidic acid or LPA). Third, the enzyme 1-acyl-sn-glycerol-3-phosphate acyltransferase converts LPA into phosphatidic acid (PA or 1,2-diacyl-sn-glycerol 3-phosphate) by esterifying an acyl-group to the sn-2 position of the glycerol backbone. PA is then transferred to the inner mitochondrial membrane to continue cardiolipin synthesis. Fourth, magnesium-dependent phosphatidate cytidylyltransferase catalyzes the conversion of PA into CDP-diacylglycerol. Fifth, CDP-diacylglycerol--glycerol-3-phosphate 3-phosphatidyltransferase synthesizes phosphatidylglycerophosphate (PGP). Sixth, phosphatidylglycerophosphatase and protein-tyrosine phosphatase dephosphorylates PGP to form phosphatidylglycerol (PG). Last, cardiolipin synthase catalyzes the synthesis of cardiolipin by transferring a phosphatidyl group from a second CDP-diacylglycerol to PG. It requires a divalent metal cation cofactor.

Reactions among these elements:
1. Dihydroxyacetone phosphate + NADH => Glycerol 3-phosphate + NAD; catalyst: Glycerol-3-phosphate dehydrogenase [NAD(+)], cytoplasmic (GPD1)
2. Isotetradecanoyl-CoA + Glycerol 3-phosphate => Coenzyme A + LysoPA(i-14:0/0:0); catalyst: Glycerol-3-phosphate acyltransferase (GPAM)
3. LysoPA(i-14:0/0:0) + Anteisoheptadecanoyl-CoA => PA(i-14:0/a-17:0) + Coenzyme A; catalyst: 1-Acyl-sn-glycerol-3-phosphate acyltransferase epsilon (AGPAT5)
4. Cytidine triphosphate + PA(i-14:0/a-17:0) => Pyrophosphate + CDP-DG(i-14:0/a-17:0); catalyst: Phosphatidate cytidylyltransferase 2 (CDS2)
5. CDP-DG(i-14:0/a-17:0) + Glycerol 3-phosphate => PGP(i-14:0/a-17:0) + Cytidine monophosphate; catalyst: CDP-diacylglycerol--glycerol-3-phosphate 3-phosphatidyltransferase, mitochondrial (PGS1)

Proteins:
Glycerol-3-phosphate dehydrogenase [NAD(+)], cytoplasmic (GPD1, P21695); 1-Acyl-sn-glycerol-3-phosphate acyltransferase epsilon (AGPAT5, Q9NUQ2); Phosphatidate cytidylyltransferase 2 (CDS2, O95674); CDP-diacylglycerol--glycerol-3-phosphate 3-phosphatidyltransferase, mitochondrial (PGS1, Q32NB8); Phosphatidylglycerophosphatase and protein-tyrosine phosphatase 1 (PTPMT1, Q8WUK0); Cardiolipin synthase (CRLS1, Q9UJA2); Glycerol-3-phosphate acyltransferase

Genes in the diagram:
GPAM

Metabolites:
Anteisoheptadecanoyl-CoA; CDP-DG(18:2(9Z,11Z)/i-21:0); CDP-DG(i-14:0/a-17:0); Coenzyme A; Cytidine monophosphate; Cytidine triphosphate; Dihydroxyacetone phosphate; Glycerol 3-phosphate; Hydrogen Ion; Isotetradecanoyl-CoA; LysoPA(i-14:0/0:0); NAD; NADH; PA(i-14:0/a-17:0); PG(16:0/16:0); PGP(i-14:0/a-17:0); Phosphate; Pyrophosphate; Water

References:
PMID 16678169, PMID 21173190, PMID 22409430, PMID 16460752, PMID 24549054, PMID 7772607, PMID 14702039, PMID 17974005